One subsystem of 46506.2062 (emmamglass/PATHGENN), a genome-scale metabolic model of Bacteroides stercoris: 3 reactions and 5 genes.
The model file names no subsystems; reactions are grouped by the subsystem or pathway that their identifiers have in BiGG, VMH, KEGG or MetaCyc, so a group may be only a fragment of its pathway.
The model names genes by KEGG entries, such as bun:Bun01g_30470. These are probably homologs, not this organism's own genes.

1. L-Aspartate 1-Carboxy-Lyase (Beta-Alanine-Forming), EC 4.1.1.11, 4.1.1.15
   L-Aspartate + H+ -> beta-Alanine + CO2  (cytosol)
   Genes: bun:Bun01g_30470 or bun:Bun01g_17350

2. Pantoate:Beta-Alanine Ligase (Amp-Forming), EC 6.3.2.1
   Pantoate + ATP + beta-Alanine -> PAN + PPi + AMP + 2 H+  (cytosol)
   Genes: bun:Bun01g_17340

3. Propanoyl-Coa:(Acceptor) 2,3-Oxidoreductase, EC 1.3.99.3
   Acrylyl-CoA + FADH2 -> FAD + Propionyl-CoA  (cytosol)
   Genes: dml:Dmul_11600 or laj:A0128_11770

Subsystem: beta-Alanine metabolism